Drug metabolism - other enzymes in an organism or community that the file does not name
Subsystem of Model Exported from COBRA Toolbox (HaijiaoShi/BIM), a genome-scale metabolic model of an organism or community that the file does not name. It holds 4 reactions.
The model file names no subsystems; reactions are grouped by the subsystem or pathway that their identifiers have in BiGG, VMH, KEGG or MetaCyc, so a group may be only a fragment of its pathway.

- 5-Fluorodeoxyuridine; + ATP -> 5-Fluorodeoxyuridine monophosphate + ADP in the cytosol. ATP:5-fluorodeoxyuridine 5'-phosphotransferase, no gene assigned.
- 5-Fluorodeoxyuridine monophosphate + ADP -> 5-Fluorodeoxyuridine; + ATP in the cytosol. ATP:5-fluorodeoxyuridine 5'-phosphotransferase (reversible), no gene assigned.
- 6-Mercaptopurine ribonucleoside triphosphate; + H2O -> 6tins5mp + Pyrophosphate in the cytosol. inosine triphosphate pyrophosphatase, no gene assigned.
- 6tins5mp + Pyrophosphate -> 6-Mercaptopurine ribonucleoside triphosphate; + H2O in the cytosol. inosine triphosphate pyrophosphatase (reversible), no gene assigned.